Purine metabolism in Corynebacterium riegelii
Subsystem of 156976.3 (emmamglass/ProbioticsAndWomensHealth), a genome-scale metabolic model of Corynebacterium riegelii. It holds 79 reactions and 95 genes.
The model file names no subsystems; reactions are grouped by the subsystem or pathway that their identifiers have in BiGG, VMH, KEGG or MetaCyc, so a group may be only a fragment of its pathway.
The model names genes by KEGG entries, such as cii:CIMIT_06970. These are probably homologs, not this organism's own genes.

1. 1-(5'-Phosphoribosyl)-5-Amino-4-Imidazolecarboxamide:Pyrophosphate Phosphoribosyltransferase, EC 2.4.2.7
   5-Amino-4-imidazolecarboxyamide + PRPP -> AICAR + PPi + H+  (cytosol)
   Genes: cii:CIMIT_06970 or syf:Synpcc7942_2454

2. 10-Formyltetrahydrofolate:5'-phosphoribosyl-5-amino-4-, EC 2.1.2.3
   10-Formyltetrahydrofolate + AICAR <-> FAICAR + Tetrahydrofolate  (cytosol)
   Genes: cuv:CUREI_03675

3. Phosphoribosylglycinamide Formyltransferase, EC 2.1.2.2
   10-Formyltetrahydrofolate + GAR <-> H+ + Tetrahydrofolate + N-Formyl-GAR  (cytosol)
   Genes: cgv:CGLAU_11010 or cgv:CGLAU_03705

4. Phosphoribosylformylglycinamidine Synthase, EC 6.3.5.3
   H2O + ATP + L-Glutamine + N-Formyl-GAR -> ADP + Phosphate + L-Glutamate + H+ + 5'-Phosphoribosylformylglycinamidine  (cytosol)
   Genes: opr:Ocepr_0685 or taci:TDSAC_1210

5. Phosphoribosylformylglycinamidine Cyclo-Ligase, EC 6.3.3.1
   5'-Phosphoribosylformylglycinamidine + ATP <-> ADP + Phosphate + H+ + AIR  (cytosol)
   Genes: cgv:CGLAU_10475

6. 5-Amino-1-(5-Phospho-D-Ribosyl)Imidazole:Carbon-Dioxide Ligase (Adp-Forming), EC 6.3.4.18
   H2CO3 + AIR + ATP -> 5-phosphoribosyl-5-carboxyaminoimidazole + ADP + Phosphate + 2 H+  (cytosol)
   Genes: csan:E3227_01605

7. IMP 1,2-hydrolase (decyclizing), EC 2.1.2.3, 3.5.4.10
   FAICAR -> H2O + IMP  (cytosol)
   Genes: cuv:CUREI_03675

8. 5'-AMP nucleotidase, EC 3.1.3.5, 3.1.3.99
   IMP + H2O <-> Inosine + Phosphate  (cytosol)
   Genes: kpl:KPaMU14_01875 or enf:AKI40_4297 or vig:BKP57_13970 or fpla:A4U99_16375 or mih:BJP65_10625 or cuv:CUREI_06715 or bana:BARAN1_0251

9. Inosinase, EC 3.2.2.1, 3.2.2.2
   H2O + Inosine <-> HYXN + beta-D-Ribofuranose  (cytosol)
   Genes: cuv:CUREI_07305 or csp:WM42_0747 or cgv:CGLAU_05025

10. Hypoxanthine Phosphoribosyltransferase, EC 2.4.2.8
   HYXN + PRPP -> PPi + H+ + IMP  (cytosol)
   Genes: cuv:CUREI_09810

11. IMP dehydrogenase, EC 1.1.1.205
   H2O + NAD + IMP <-> NADH + H+ + XMP  (cytosol)
   Genes: halb:EKH57_06605 or pfu:PF0285 or cgv:CGLAU_02320 or cgv:CGLAU_02325

12. Xanthosine 5'-Phosphate Phosphohydrolase, EC 3.1.3.5
   XMP + H2O -> Xanthosine + Phosphate  (cytosol)
   Genes: kpl:KPaMU14_01875 or enf:AKI40_4297 or vig:BKP57_13970 or fpla:A4U99_16375 or mih:BJP65_10625 or cuv:CUREI_06715 or bana:BARAN1_0251

13. RXN0-363, EC 3.2.2.1, 3.2.2.8
   H2O + Xanthosine <-> D-Ribose + XAN  (cytosol)
   Genes: cuv:CUREI_07305 or csp:WM42_0747 or cgv:CGLAU_05025

14. Xmp:Pyrophosphate Phosphoribosyltransferase, EC 2.4.2.22, 2.4.2.8
   XAN + PRPP -> PPi + H+ + XMP  (cytosol)
   Genes: cuv:CUREI_09810

15. Gmp Synthetase, EC 6.3.4.1, 6.3.5.2
   ATP + NH3 + XMP -> PPi + AMP + 3 H+ + GMP  (cytosol)
   Genes: cgv:CGLAU_02335 or cgv:CGLAU_06555

16. 5'-AMP nucleotidase, EC 3.1.3.5
   H2O + GMP <-> Guanosine + Phosphate  (cytosol)
   Genes: kpl:KPaMU14_01875 or enf:AKI40_4297 or vig:BKP57_13970 or fpla:A4U99_16375 or mih:BJP65_10625 or cuv:CUREI_06715 or bana:BARAN1_0251

17. Guanosine ribohydrolase, EC 3.2.2.1
   H2O + Guanosine <-> Guanine + beta-D-Ribofuranose  (cytosol)
   Genes: cuv:CUREI_07305 or csp:WM42_0747 or cgv:CGLAU_05025

18. Diphosphate 5-Phospho-Alpha-D-Ribosyltransferase, EC 2.4.2.22, 2.4.2.7, 2.4.2.8
   Guanine + PRPP -> GMP + PPi + H+  (cytosol)
   Genes: cii:CIMIT_06970 or cuv:CUREI_09810 or syf:Synpcc7942_2454

19. Guanylate Kinase, EC 2.7.4.8
   ATP + H+ + GMP <-> GDP + ADP  (cytosol)
   Genes: cgv:CGLAU_06825 or plak:A1s21155_03550

20. Deoxyguanosine:orthophosphate ribosyltransferase, EC 2.4.2.1, 2.4.2.4
   deoxyribose-1-phosphate + Guanine -> Phosphate + Deoxyguanosine  (cytosol)
   Genes: coa:DR71_1649

21. dGTP triphosphohydrolase, EC 3.1.5.1
   dGTP + H2O <-> Deoxyguanosine + Triphosphate + H+  (cytosol)
   Genes: cgv:CGLAU_09325

22. Purine Nucleoside Phosphorylase, EC 2.4.2.1, 2.4.2.15
   Guanine + Ribose 1-phosphate -> Phosphate + Guanosine  (cytosol)
   Genes: coa:DR71_1649

23. N-Ribosyladenine Ribohydrolase, EC 3.2.2.1, 3.2.2.7
   H2O + Adenosine <-> Adenine + beta-D-Ribofuranose  (cytosol)
   Genes: cuv:CUREI_07305 or csp:WM42_0747 or cgv:CGLAU_05025

24. ADENPRIBOSYLTRAN-RXN, EC 2.4.2.7, 2.4.2.8
   PRPP + Adenine -> PPi + AMP + H+  (cytosol)
   Genes: cii:CIMIT_06970 or cuv:CUREI_09810 or syf:Synpcc7942_2454

25. Purine Nucleoside Phosphorylase, EC 2.4.2.1
   Phosphate + Adenosine <-> Adenine + Ribose 1-phosphate  (cytosol)
   Genes: coa:DR71_1649

26. Deoxyadenosine:orthophosphate ribosyltransferase, EC 2.4.2.1
   Adenine + deoxyribose-1-phosphate -> Phosphate + Deoxyadenosine  (cytosol)
   Genes: coa:DR71_1649

27. Amp Phosphoribohydrolase, EC 3.2.2.4
   H2O + AMP <-> alpha-D-Ribose 5-phosphate + Adenine  (cytosol)
   Genes: cgv:CGLAU_00255 or kpd:CW740_05120

28. Inosine:Phosphate Alpha-D-Ribosyltransferase, EC 2.4.2.1, 2.4.2.15
   HYXN + Ribose 1-phosphate -> Phosphate + Inosine  (cytosol)
   Genes: coa:DR71_1649

29. Xanthosine:Orthophosphate Ribosyltransferase, EC 2.4.2.-, 2.4.2.1
   XAN + Ribose 1-phosphate -> Phosphate + Xanthosine  (cytosol)
   Genes: coa:DR71_1649

30. GMP synthase, EC 6.3.5.2
   H2O + ATP + L-Glutamine + XMP -> PPi + AMP + L-Glutamate + 3 H+ + GMP  (cytosol)
   Genes: cgv:CGLAU_02335 or cgv:CGLAU_06555

31. ADENYLOSUCCINATE-SYNTHASE-RXN, EC 6.3.4.4
   GTP + L-Aspartate + IMP -> Adenylosuccinate + Phosphate + GDP + 2 H+  (cytosol)
   Genes: cuv:CUREI_10025

32. 6-N-(1,2-dicarboxyethyl)AMP AMP-lyase, EC 4.3.2.2
   Adenylosuccinate <-> AMP + Fumarate  (cytosol)
   Genes: cuv:CUREI_09600

33. 6-N-(1,2-Dicarboxyethyl)Amp Amp-Lyase, EC 4.3.2.2
   SAICAR <-> Fumarate + AICAR  (cytosol)
   Genes: cuv:CUREI_09600

34. Deoxyinosine:orthophosphate ribosyltransferase, EC 2.4.2.1, 2.4.2.4
   HYXN + deoxyribose-1-phosphate -> Deoxyinosine + Phosphate  (cytosol)
   Genes: coa:DR71_1649

35. Sulfate Adenylyltransferase, EC 2.7.7.4
   APS + PPi -> Sulfate + ATP  (cytosol)
   Genes: alus:STSP2_00020 or bsym:CIT39_26695 or aol:S58_11700 or xau:Xaut_1400 or bbt:BBta_6984 or cuv:CUREI_10185 or cuv:CUREI_10180 or azz:DEW08_13305 or pht:BLM14_12880

36. Adenylylsulfate Kinase, EC 2.7.1.25
   ATP + APS <-> 3-phosphoadenylylsulfate + ADP + H+  (cytosol)
   Genes: alus:STSP2_00020 or bsym:CIT39_26695 or aol:S58_11700 or xau:Xaut_1400 or bbt:BBta_6984 or azz:DEW08_13305 or pht:BLM14_12880

37. 5'-Nucleotidase, EC 3.1.3.5
   H2O + AMP -> Adenosine + Phosphate  (cytosol)
   Genes: kpl:KPaMU14_01875 or enf:AKI40_4297 or vig:BKP57_13970 or fpla:A4U99_16375 or mih:BJP65_10625 or cuv:CUREI_06715 or bana:BARAN1_0251

38. 2'-Deoxyadenosine 5'-monophosphate phosphohydrolase, EC 3.1.3.5
   dAMP + H2O -> Deoxyadenosine + Phosphate  (cytosol)
   Genes: kpl:KPaMU14_01875 or enf:AKI40_4297 or vig:BKP57_13970 or fpla:A4U99_16375 or mih:BJP65_10625 or cuv:CUREI_06715 or bana:BARAN1_0251

39. 5-carboxyamino-1-(5-phospho-D-ribosyl)imidazole carboxymutase, EC 5.4.99.18
   5'-Phosphoribosyl-4-carboxy-5-aminoimidazole -> H+ + 5-phosphoribosyl-5-carboxyaminoimidazole  (cytosol)
   Genes: cmin:NCTC10288_01974

40. Gtp Diphosphokinase, EC 2.7.6.5
   ATP + GTP <-> AMP + 2 H+ + Guanosine 5'-triphosphate,3'-diphosphate  (cytosol)
   Genes: artp:E5206_06395 or csh:Closa_3848 or cgs:C624_08540 or cdz:CD31A_1681 or cgv:CGLAU_07005

41. Guanosine-5'-Triphosphate,3'-Diphosphate Pyrophosphatase, EC 3.6.1.11, 3.6.1.40
   Guanosine 5'-triphosphate,3'-diphosphate + H2O -> Phosphate + Guanosine 3',5'-bis(diphosphate) + H+  (cytosol)
   Genes: crd:CRES_1615 or cuv:CUREI_08440 or cuv:CUREI_01035

42. Guanosine-3',5'-bis(diphosphate) 3'-pyrophosphohydrolase, EC 3.1.7.2
   H2O + Guanosine 3',5'-bis(diphosphate) -> PPi + GDP  (cytosol)
   Genes: csh:Closa_3848 or cgv:CGLAU_07005

43. 3.6.4.9-RXN, EC 3.6.1.15, 3.6.1.3, 3.6.1.5
   H2O + ATP -> ADP + Phosphate + H+  (cytosol)
   Genes: nfa:NFA_1600 or cgv:CGLAU_11870 or gps:C427_1952 or rub:GBA63_18945 or cuv:CUREI_05185 or tsu:Tresu_2267 or mana:MAMMFC1_02834 or aaxa:NCTC10138_00241 or psl:Psta_3528 or cdo:CDOO_02095

44. APS:ATP adenylyltransferase, EC 2.7.7.53
   ATP + APS -> AppppA + Sulfate + H+  (cytosol)
   Genes: cef:CE0265 or cgv:CGLAU_07080

45. P1,P4-Bis(5'-Adenosyl)-Tetraphosphate Adenylohydrolase, EC 3.6.1.17, 3.6.1.61
   H2O + AppppA <-> ATP + AMP + H+  (cytosol)
   Genes: tth:TT_C1859 or rch:RUM_04020

46. ADP:ATP adenylyltransferase, EC 2.7.7.53
   ATP + ADP -> Phosphate + H+ + AppppA  (cytosol)
   Genes: cef:CE0265 or cgv:CGLAU_07080

47. Glutamine Ribosylpyrophosphate 5-Phosphate Amidotransferase, EC 2.4.2.14
   L-Glutamine + H2O + PRPP -> 5-Phosphoribosylamine + PPi + L-Glutamate + H+  (cytosol)
   Genes: cgv:CGLAU_10480

48. Phosphoribosylglycinamide Synthetase, EC 6.3.4.13
   ATP + Glycine + 5-Phosphoribosylamine -> ADP + Phosphate + H+ + GAR  (cytosol)
   Genes: cgv:CGLAU_10560

49. Adenylate Cyclase, Nucleus, EC 4.6.1.1
   ATP -> cAMP + PPi + H+  (cytosol)
   Genes: emx:FKV68_21460 or lch:Lcho_0045 or rhz:RHPLAN_22740 or lfs:HFV01_24045 or ter:Tery_3412 or arp:NIES39_E02730 or cgv:CGLAU_00940 or sper:EW093_04335 or aba:Acid345_2395 or oxy:HCG48_15465

50. Guanylate Cyclase, Nucleus, EC 4.6.1.1, 4.6.1.2
   GTP -> cGMP + PPi + H+  (cytosol)
   Genes: emx:FKV68_21460 or lch:Lcho_0045 or rhz:RHPLAN_22740 or lfs:HFV01_24045 or ter:Tery_3412 or arp:NIES39_E02730 or cgv:CGLAU_00940 or sper:EW093_04335 or aba:Acid345_2395 or oxy:HCG48_15465

51. 2'-Deoxyguanosine 5'-diphosphate:oxidized-thioredoxin, EC 1.17.4.1
   GDP + trdrd <-> H2O + dGDP + trdox  (cytosol)
   Genes: pzi:CWO85_01355 or car:cauri_1894 or cii:CIMIT_09660 or cgv:CGLAU_10210 or csx:CSING_10475 or cmin:NCTC10288_00545

52. Dgmp Phosphotransferase, EC 2.7.4.12, 2.7.4.8
   ATP + H+ + dGMP <-> dGDP + ADP  (cytosol)
   Genes: cgv:CGLAU_06825 or plak:A1s21155_03550

53. Dgdp Phosphotransferase, EC 2.7.4.6
   ATP + dGDP <-> ADP + dGTP  (cytosol)
   Genes: cii:CIMIT_09290

54. 2'-Deoxyguanosine 5'-triphosphate diphosphohydrolase, EC 3.6.1.-, 3.6.1.19
   H2O + dGTP -> PPi + 2 H+ + dGMP  (cytosol)
   Genes: cst:CLOST_0588 or cgv:CGLAU_09275 or cgv:CGLAU_10130

55. 2'-Deoxyguanosine 5'-monophosphate phosphohydrolase, EC 3.1.3.5
   dGMP + H2O -> Phosphate + Deoxyguanosine  (cytosol)
   Genes: kpl:KPaMU14_01875 or enf:AKI40_4297 or vig:BKP57_13970 or fpla:A4U99_16375 or mih:BJP65_10625 or cuv:CUREI_06715 or bana:BARAN1_0251

56. dATP:pyruvate O2-phosphotransferase, EC 2.7.1.40
   Phosphoenolpyruvate + H+ + dGDP <-> Pyruvate + dGTP  (cytosol)
   Genes: cgv:CGLAU_08130

57. GTP:pyruvate 2-O-phosphotransferase, EC 2.7.1.40
   GDP + Phosphoenolpyruvate + H+ <-> Pyruvate + GTP  (cytosol)
   Genes: cgv:CGLAU_08130

58. dATP:pyruvate 2-O-phosphotransferase, EC 2.7.1.40
   Phosphoenolpyruvate + H+ + dADP <-> Pyruvate + dATP  (cytosol)
   Genes: cgv:CGLAU_08130

59. Dadp Phosphotransferase, EC 2.7.4.6
   ATP + dADP <-> ADP + dATP  (cytosol)
   Genes: cii:CIMIT_09290

60. 2'-Deoxyadenosine 5'-diphosphate:oxidized-thioredoxin, EC 1.17.4.1
   ADP + trdrd <-> dADP + H2O + trdox  (cytosol)
   Genes: pzi:CWO85_01355 or car:cauri_1894 or cii:CIMIT_09660 or cgv:CGLAU_10210 or csx:CSING_10475 or cmin:NCTC10288_00545

61. Atp:Damp Phosphotransferase, EC 2.7.4.11, 2.7.4.3
   ATP + H+ + dAMP <-> ADP + dADP  (cytosol)
   Genes: cuv:CUREI_01730

62. 2',3'-Cyclic GMP 3'-nucleotidohydrolase, EC 3.1.4.16
   2',3'-Cyclic GMP + H2O <-> Gp + H+  (cytosol)
   Genes: vig:BKP57_13970

63. 3'-nucleotidase (GMP), EC 3.1.3.6
   H2O + Gp -> Phosphate + Guanosine  (cytosol)
   Genes: vig:BKP57_13970

64. 2',3'-Cyclic AMP 3'-nucleotidohydrolase, EC 3.1.4.16
   2',3'-Cyclic AMP + H2O <-> 3'-AMP + H+  (cytosol)
   Genes: vig:BKP57_13970

65. 3'-Adenosine monophosphate phosphohydrolase, EC 3.1.3.6
   H2O + 3'-AMP -> Phosphate + Adenosine  (cytosol)
   Genes: vig:BKP57_13970

66. Phosphoribosylaminoimidazole-Succinocarboxamide Synthetase, EC 6.3.2.6
   ATP + L-Aspartate + 5'-Phosphoribosyl-4-carboxy-5-aminoimidazole -> SAICAR + ADP + Phosphate + 2 H+  (cytosol)
   Genes: cgv:CGLAU_10545 or pra:PALO_01055

67. P1,P4-Bis(5'-nucleosyl)-tetraphosphate nucleotidohydrolase, EC 3.6.1.17
   XppppX + H2O -> XTP + H+ + XMP  (cytosol)
   Genes: tth:TT_C1859 or rch:RUM_04020

68. XTP pyrophosphohydrolase, EC 3.6.1.-, 3.6.1.19, 3.6.1.66
   XTP + H2O -> PPi + 2 H+ + XMP  (cytosol)
   Genes: cst:CLOST_0588 or cgv:CGLAU_09275 or cgv:CGLAU_10130

69. Bis(5'-Nucleosyl)-Tetraphosphatase (Asymmetrical), EC 3.6.1.17
   GppppG + H2O -> GTP + H+ + GMP  (cytosol)
   Genes: tth:TT_C1859 or rch:RUM_04020

70. GTP diphosphohydrolase (diphosphate-forming), EC 3.6.1.19, 3.6.1.8
   H2O + GTP -> PPi + 2 H+ + GMP  (cytosol)
   Genes: cst:CLOST_0588 or cgv:CGLAU_09275 or cgv:CGLAU_10130

71. Adp-Ribose Pyrophosphatase, EC 3.6.1.-, 3.6.1.13, 3.6.1.21
   ADPribose + H2O -> AMP + 2 H+ + ribose-5-phosphate  (cytosol)
   Genes: ssyi:EKG83_40780 or spsy:AZE41_13775

72. Adenylokinase, EC 2.7.4.3
   ATP + AMP + H+ <-> 2 ADP  (cytosol)
   Genes: cuv:CUREI_01730

73. ATP:IDP phosphotransferase, EC 2.7.4.6
   ATP + IDP <-> ADP + ITP  (cytosol)
   Genes: cii:CIMIT_09290

74. Inosine 5'-triphosphate pyrophosphohydrolase, EC 3.6.1.-, 3.6.1.19, 3.6.1.8
   H2O + ITP -> PPi + 2 H+ + IMP  (cytosol)
   Genes: cst:CLOST_0588 or cgv:CGLAU_09275 or cgv:CGLAU_10130

75. ATP:ADP phosphatransferase
   ->
   Genes: cii:CIMIT_09290 Closed in the default model.

76. Gdp Phosphotransferase, EC 2.7.4.6
   ATP + GDP <-> ADP + GTP  (cytosol)
   Genes: cii:CIMIT_09290

77. Atp:Didp Phosphotransferase, EC 2.7.4.6
   dIDP + ATP <-> dITP + ADP  (cytosol)
   Genes: cii:CIMIT_09290

78. 2'-Deoxyinosine-5'-triphosphate pyrophosphohydrolase, EC 3.6.1.-, 3.6.1.19
   dITP + H2O -> dIMP + PPi + 2 H+  (cytosol)
   Genes: cst:CLOST_0588 or cgv:CGLAU_09275 or cgv:CGLAU_10130

79. Urate,Nadh:Oxygen Oxidoreductase (5-Hydroxyisourate Forming), EC 1.14.13.113
   Urate + NADH + O2 + H+ -> 5-Hydroxyisourate + H2O + NAD  (cytosol)
   Genes: bfd:NCTC4823_00228

Genes: cii:CIMIT_06970, cuv:CUREI_09810, syf:Synpcc7942_2454, crd:CRES_1615, cuv:CUREI_08440, cuv:CUREI_01035, cgv:CGLAU_09325, alus:STSP2_00020, bsym:CIT39_26695, aol:S58_11700, xau:Xaut_1400, bbt:BBta_6984, cuv:CUREI_10185, cuv:CUREI_10180, azz:DEW08_13305, pht:BLM14_12880, kpl:KPaMU14_01875, enf:AKI40_4297, vig:BKP57_13970, fpla:A4U99_16375, mih:BJP65_10625, cuv:CUREI_06715, bana:BARAN1_0251, halb:EKH57_06605, pfu:PF0285, cgv:CGLAU_02320, cgv:CGLAU_02325, csan:E3227_01605, cmin:NCTC10288_01974, cgv:CGLAU_06825, plak:A1s21155_03550, artp:E5206_06395, csh:Closa_3848, cgs:C624_08540, cdz:CD31A_1681, cgv:CGLAU_07005, cgv:CGLAU_10475, nfa:NFA_1600, cgv:CGLAU_11870, gps:C427_1952, rub:GBA63_18945, cuv:CUREI_05185, tsu:Tresu_2267, mana:MAMMFC1_02834, aaxa:NCTC10138_00241, psl:Psta_3528, cdo:CDOO_02095, cef:CE0265, cgv:CGLAU_07080, cgv:CGLAU_10480, coa:DR71_1649, emx:FKV68_21460, lch:Lcho_0045, rhz:RHPLAN_22740, lfs:HFV01_24045, ter:Tery_3412, arp:NIES39_E02730, cgv:CGLAU_00940, sper:EW093_04335, aba:Acid345_2395, oxy:HCG48_15465, pzi:CWO85_01355, car:cauri_1894, cii:CIMIT_09660, cgv:CGLAU_10210, csx:CSING_10475, cmin:NCTC10288_00545, cgv:CGLAU_11010, cgv:CGLAU_03705, cgv:CGLAU_10560, cuv:CUREI_03675, opr:Ocepr_0685, taci:TDSAC_1210, cgv:CGLAU_10545, pra:PALO_01055, tth:TT_C1859, rch:RUM_04020, cst:CLOST_0588, cgv:CGLAU_09275, cgv:CGLAU_10130, ssyi:EKG83_40780, spsy:AZE41_13775, cgv:CGLAU_00255, kpd:CW740_05120, cuv:CUREI_01730, cgv:CGLAU_02335, cgv:CGLAU_06555, cii:CIMIT_09290, cuv:CUREI_10025, cuv:CUREI_07305, csp:WM42_0747, cgv:CGLAU_05025, cuv:CUREI_09600, bfd:NCTC4823_00228, cgv:CGLAU_08130